One subsystem of Lactobacillus gallinarum strain An101 (Tjmoutinho/Lactobacillus), a genome-scale metabolic model of Lactobacillus gallinarum: 7 reactions and 4 genes.
The model file names no subsystems; reactions are grouped by the subsystem or pathway that their identifiers have in BiGG, VMH, KEGG or MetaCyc, so a group may be only a fragment of its pathway.

1. N6-Acetyl-LL-2,6-diaminoheptanedioate amidohydrolase, EC 3.5.1.47
   H2O + N-acetyl-LL-2,6-diaminopimelate <=> Acetate + LL-2,6-Diaminopimelate  (cytosol)
   Genes: 52242_._8_._peg_._1167

2. LL-2,6-Diaminoheptanedioate 2-epimerase, EC 5.1.1.7
   LL-2,6-Diaminopimelate <=> meso-2,6-Diaminopimelate  (cytosol)
   Genes: 52242_._8_._peg_._1171

3. meso-2,6-diaminoheptanedioate carboxy-lyase (L-lysine-forming), EC 4.1.1.20
   H+ + meso-2,6-Diaminopimelate => CO2 + L-Lysine  (cytosol)
   Genes: 52242_._8_._peg_._1169

4. UDP-N-acetylmuramoyl-L-alanyl-D-glutamate:(L)-meso-2,6-diaminoheptanedioate gamma-ligase (ADP-forming), EC 6.3.2.13
   ATP + meso-2,6-Diaminopimelate + UDP-N-acetylmuramoyl-L-alanyl-D-glutamate => ADP + Phosphate + H+ + UDP-N-acetylmuramoyl-L-alanyl-D-gamma-glutamyl-meso-2-6-diaminopimelate  (cytosol)

5. UDP-N-acetylmuramoyl-L-alanyl-D-glutamyl-meso-2,6-diaminoheptanedioate:D-alanyl-D-alanine ligase(ADP-forming), EC 6.3.2.10, 6.3.2.15
   ATP + Ala-Ala + UDP-N-acetylmuramoyl-L-alanyl-D-gamma-glutamyl-meso-2-6-diaminopimelate => ADP + Phosphate + H+ + UDP-N-acetylmuramoyl-L-alanyl-D-glutamyl-6-carboxy-L-lysyl-D-alanyl- D-alanine  (cytosol)

6. rxn03012, EC 3.5.99.-
   L-2-Amino-6-oxopimelate => H2O + H+ + tetrahydrodipicolinate  (cytosol)

7. Acetyl-CoA:L-2,3,4,5-tetrahydrodipicolinate N2-acetyltransferase, EC 2.3.1.89
   H2O + Acetyl-CoA + tetrahydrodipicolinate <=> CoA + L-2-Acetamido-6-oxopimelate  (cytosol)
   Genes: 52242_._8_._peg_._1168

Subsystem: Lysine biosynthesis